Organism: Rattus norvegicus
Category: Metabolite Pathway / Metabolic
Propagated by homology from SMP0016392

## Summary
A triglyceride (TG, triacylglycerol, TAG, or triacylglyceride) is an ester derived from glycerol and three fatty acids. Triglycerides are the main constituents of body fat in humans and other animals, as well as vegetable fat. They are also present in the blood to enable the bidirectional transference of adipose fat and blood glucose from the liver, and are a major component of human skin oils (Wikipedia). De novo biosynthesis of triglycerides is also known as the phosphatidic acid pathway, and it is mainly associated with the liver and adipose tissue. All membrane-localized enzymes are coloured dark green in the image. First, dihydroxyacetone phosphate (or glycerone phosphate) from glycolysis is used by the cytosolic enzyme glycerol-3-phosphate dehydrogenase [NAD(+)] to synthesize sn-glycerol 3-phosphate. Second, the mitochondrial outer membrane enzyme glycerol-3-phosphate acyltransferase esterifies an acyl-group to the sn-1 position of sn-glycerol 3-phosphate to form 1-acyl-sn-glycerol 3-phosphate (lysophosphatidic acid or LPA). The next three steps are localized to the endoplasmic reticulum membrane. The enzyme 1-acyl-sn-glycerol-3-phosphate acyltransferase converts LPA into phosphatidic acid (1,2-diacyl-sn-glycerol 3-phosphate) by esterifying an acyl-group to the sn-2 position of the glycerol backbone. Next, magnesium-dependent phosphatidate phosphatase catalyzes the conversion of phosphatidic acid into diacylglycerol. Last, the enzyme diacylglycerol O-acyltransferase synthesizes triacylglycerol from diacylglycerol and a fatty acyl-CoA.

## Reactions
1. NADH + Dihydroxyacetone phosphate + Hydrogen Ion => NAD + Glycerol 3-phosphate; enzyme: Glycerol-3-phosphate dehydrogenase [NAD(+)], cytoplasmic (Gpd1l)
2. Tetradecanoyl-CoA + Glycerol 3-phosphate => Coenzyme A + LPA(14:0/0:0); enzyme: Glycerol-3-phosphate acyltransferase 2, mitochondrial (Gpat2)
3. Transport: LPA(14:0/0:0) [Mitochondrial Outer Membrane] => LPA(14:0/0:0) [Endoplasmic Reticulum Membrane]
4. LPA(14:0/0:0) + Myristoleoyl-CoA => Coenzyme A + PA(14:0/14:1(9Z)); enzyme: 1-acylglycerol-3-phosphate O-acyltransferase 1
5. PA(14:0/14:1(9Z)) + Water => DG(14:0/14:1(9Z)/0:0) + Phosphate; enzyme: Lipin 2
6. DG(14:0/14:1(9Z)/0:0) + cis-Vaccenoyl-CoA => Coenzyme A + TG(14:0/14:1(9Z)/18:1(11Z)); enzyme: Diacylglycerol O-acyltransferase (Dgat1)

## Linked pathways
Glycolysis via Dihydroxyacetone phosphate

## Proteins
Glycerol-3-phosphate dehydrogenase [NAD(+)] (Gpd1l, D3ZAP9); Glycerol-3-phosphate acyltransferase 2, mitochondrial (Gpat2, D3ZI76); 1-acylglycerol-3-phosphate O-acyltransferase 1; Lipin 2; Diacylglycerol O-acyltransferase 1 (Dgat1, Q9ERM3)

## Metabolites
Coenzyme A; DG(14:0/14:1(9Z)/0:0); Dihydroxyacetone phosphate; Glycerol 3-phosphate; Hydrogen Ion; LPA(14:0/0:0); Myristoleoyl-CoA; NAD; NADH; PA(14:0/14:1(9Z)); Phosphate; TG(14:0/14:1(9Z)/18:1(11Z)); Tetradecanoyl-CoA; Water; cis-Vaccenoyl-CoA

## References
PMID 15057822, PMID 22673903

Pathway: De Novo Triacylglycerol Biosynthesis TG(14:0/14:1(9Z)/18:1(11Z)) (SMP0087949, PW088968)